The Consensus Genome-Scale Metabolic Model of Yeast (SysBioChalmers/yeast-GEM): Carnitine metabolism
Organism: Saccharomyces cerevisiae S288C
3 reactions and 3 genes.

reaction | equation | compartment | EC | gene rule | PMID
carnitine O-acetyltransferase | (R)-carnitine + acetyl-CoA => coenzyme A + O-acetylcarnitine | cytoplasm | 2.3.1.7 | YAT1 or YAT2 | 11329169 Closed in the default model.
carnitine O-acetyltransferase | (R)-carnitine + acetyl-CoA => coenzyme A + O-acetylcarnitine | peroxisome | 2.3.1.7 | CAT2 | -
carnitine O-acetyltransferase | coenzyme A + O-acetylcarnitine => (R)-carnitine + acetyl-CoA | mitochondrion | 2.3.1.7 | CAT2 | -

Genes: YAT1, YAT2, CAT2